GCA_000297775.1 (dienerlab/2026_strain_course): L-valine degradation II
Organism: an organism or community that the file does not name
4 reactions and 3 genes.

reaction | equation | compartment | EC | gene rule | PMID
Glycerol:NAD+ oxidoreductase | NAD + Glycerol <=> H+ + NADH + D-Glyceraldehyde | cytosol | 1.1.1.21 | JH815515_1_264 or JH815519_1_165 | -
L-Leucine:2-oxoglutarate aminotransferase | 2-Oxoglutarate + L-Leucine <=> L-Glutamate + 4MOP | cytosol | 2.6.1.6, 2.6.1.42 | JH815513_1_412 | -
L-Valine:2-oxoglutarate aminotransferase | 2-Oxoglutarate + L-Valine <=> L-Glutamate + 3-Methyl-2-oxobutanoate | cytosol | 2.6.1.6, 2.6.1.42 | JH815513_1_412 | -
L-Isoleucine:2-oxoglutarate aminotransferase | 2-Oxoglutarate + L-Isoleucine <=> L-Glutamate + 3MOP | cytosol | 2.6.1.6, 2.6.1.42 | JH815513_1_412 | -